Phenylalanine, tyrosine and tryptophan biosynthesis in Helicobacter pylori (strain 908)
Subsystem of Path2Models BMID000000142640, a genome-scale metabolic model of Helicobacter pylori (strain 908). It holds 27 reactions and 17 genes.
The model assigns no subsystems; reactions are grouped by the KEGG pathway of their KEGG reaction, so a group may be only a fragment of its pathway. Arrows are two-way because the pipeline did not curate directions.

1. L-serine hydro-lyase [adding 1-C-(indol-3-yl)glycerol 3-phosphate; L-tryptophan and glyceraldehyde-3-phosphate-forming] (MNXR5139_i), EC 4.2.1.20
   H2O + D-glyceraldehyde 3-phosphate + L-tryptophan zwitterion <-> L-serine + (1S,2R)-1-C-(indol-3-yl)glycerol 3-phosphate(2-)  (intracellular)
   Genes: hp908_1277 or hp908_1278

2. (1S,2R)-1-C-(indol-3-yl)glycerol 3-phosphate D-glyceraldehyde-3-phosphate-lyase (MNXR5141_i), EC 4.1.2.8, 4.2.1.20
   indole + D-glyceraldehyde 3-phosphate <-> (1S,2R)-1-C-(indol-3-yl)glycerol 3-phosphate(2-)  (intracellular)
   Genes: hp908_1277

3. 1-(2-Carboxyphenylamino)-1-deoxy-D-ribulose-5-phosphate carboxy-lyase(cyclizing) (MNXR3091_i), EC 4.1.1.48
   H(+) + 1-(2-carboxylatophenylamino)-1-deoxy-D-ribulose 5-phosphate(3-) <-> CO(2) + H2O + (1S,2R)-1-C-(indol-3-yl)glycerol 3-phosphate(2-)  (intracellular)
   Genes: hp908_0290 or hp908_1279

4. Prephenate:NAD+ oxidoreductase(decarboxylating) (MNXR4402_i), EC 1.3.1.12, 1.3.1.43, 1.3.1.52
   prephenate + NAD(+) <-> NADH(2-) + CO(2) + 3-(4-hydroxyphenyl)pyruvate  (intracellular)
   Genes: hp908_1381

5. L-tyrosine:2-oxoglutarate aminotransferase (MNXR32524_i), EC 2.6.1.1, 2.6.1.5, 2.6.1.57, 2.6.1.9
   2-oxoglutarate + L-tyrosine zwitterion <-> 3-(4-hydroxyphenyl)pyruvate + L-glutamate  (intracellular)
   Genes: hp908_0683

6. Prephenate:NADP+ oxidoreductase(decarboxylating) (MNXR4403_i), EC 1.3.1.13, 1.3.1.43
   CO(2) + 3-(4-hydroxyphenyl)pyruvate + NADPH <-> NADP(+) + prephenate  (intracellular)
   Genes: hp908_1381

7. Shikimate:NADP+ 3-oxidoreductase (MNXR55917_i), EC 1.1.1.25, 1.1.1.282
   H(+) + NADPH + 3-Dehydroshikimate <-> NADP(+) + shikimate  (intracellular)
   Genes: hp908_1248

8. ATP:shikimate 3-phosphotransferase (MNXR4842_i), EC 2.7.1.71
   H(+) + 3-phosphoshikimate + ADP <-> ATP + shikimate  (intracellular)
   Genes: hp908_0166

9. Shikimate:pyrroloquinoline-quinone 3-oxidoreductase (MNXR59365_i), EC 1.1.5.8, 1.1.99.25
   3-Dehydroshikimate + pyrroloquinoline quinol(3-) <-> pyrroloquinoline quinone + shikimate  (intracellular)
   Genes: hp908_1248

10. shikimate:NAD+ 3-oxidoreductase (MNXR56274_i), EC 1.1.1.-, 1.1.1.25, 1.1.1.282
   H(+) + NADH(2-) + 3-Dehydroshikimate <-> shikimate + NAD(+)  (intracellular)
   Genes: hp908_1248

11. L-phenylalanine:NAD+ oxidoreductase (deaminating) (MNXR7121_i), EC 1.4.1.20, 1.4.1.9
   H2O + NAD(+) + L-phenylalanine <-> H(+) + NADH(2-) + NH4(+) + keto-phenylpyruvate  (intracellular)
   Genes: hp908_0683

12. chorismate pyruvate-lyase (amino-accepting; anthranilate-forming) (MNXR729_i), EC 4.1.3.27
   H(+) + anthranilate + H2O + pyruvate <-> NH4(+) + chorismate(2-)  (intracellular)
   Genes: hp908_1281 or hp908_1282

13. 5-O-(1-Carboxyvinyl)-3-phosphoshikimate phosphate-lyase (chorismate-forming) (MNXR1160_i), EC 4.2.3.5
   chorismate(2-) + phosphate <-> 5-O-(1-carboxylatovinyl)-3-phosphonatoshikimate  (intracellular)
   Genes: hp908_0676

14. Phosphoenolpyruvate:3-phosphoshikimate 5-O-(1-carboxyvinyl)-transferase (MNXR4464_i), EC 2.5.1.19
   3-phosphoshikimate + phosphoenolpyruvate <-> 5-O-(1-carboxylatovinyl)-3-phosphonatoshikimate + phosphate  (intracellular)
   Genes: hp908_1042

15. Chorismate pyruvate-lyase (amino-accepting) (MNXR32743_i), EC 4.1.3.27
   H(+) + anthranilate + pyruvate + L-glutamate <-> chorismate(2-) + L-glutamine zwitterion  (intracellular)
   Genes: hp908_1281 or hp908_1282

16. Chorismate pyruvatemutase (MNXR1159_i), EC 5.4.99.5
   chorismate(2-) <-> prephenate  (intracellular)
   Genes: hp908_0305

17. L-Phenylalanine:oxygen oxidoreductase (deaminating) (MNXR10200_i), EC 1.4.3.2
   H2O + dioxygen + L-phenylalanine <-> NH4(+) + keto-phenylpyruvate + hydrogen peroxide  (intracellular)
   Genes: hp908_0683

18. L-Tyrosine:oxygen oxidoreductase (deaminating) (MNXR14134_i), EC 1.4.3.2
   H(+) + H2O + dioxygen + L-tyrosine zwitterion <-> H(+) + NH4(+) + 3-(4-hydroxyphenyl)pyruvate + hydrogen peroxide  (intracellular)
   Genes: hp908_0683

19. L-tyrosine:pyruvate aminotransferase (MNXR18726_i), EC 2.6.1.58
   pyruvate + L-tyrosine zwitterion <-> 3-(4-hydroxyphenyl)pyruvate + L-alanine zwitterion  (intracellular)
   Genes: hp908_0683

20. L-phenylalanine:pyruvate aminotransferase (MNXR8072_i), EC 2.6.1.58
   pyruvate + L-phenylalanine <-> keto-phenylpyruvate + L-alanine zwitterion  (intracellular)
   Genes: hp908_0683

21. L-Phenylalanine:2-oxoglutarate aminotransferase (MNXR32168_i), EC 2.6.1.1, 2.6.1.24, 2.6.1.42, 2.6.1.5, 2.6.1.57, 2.6.1.58, 2.6.1.60, 2.6.1.7, 2.6.1.9
   2-oxoglutarate + L-phenylalanine <-> keto-phenylpyruvate + L-glutamate  (intracellular)
   Genes: hp908_0683

22. L-serine hydro-lyase (adding indole; L-tryptophan-forming) (MNXR5140_i), EC 4.2.1.122, 4.2.1.20
   H2O + L-tryptophan zwitterion <-> indole + L-serine  (intracellular)
   Genes: hp908_1278 or hp908_1277

23. Phosphoenolpyruvate:D-erythrose-4-phosphate C-(1-carboxyvinyl)transferase (phosphate hydrolysing, 2-carboxy-2-oxoethyl-forming) (MNXR1486_i), EC 2.5.1.54, 4.1.2.15
   H2O + D-erythrose 4-phosphate(2-) + phosphoenolpyruvate <-> 7-phospho-2-dehydro-3-deoxy-D-arabino-heptonate + phosphate  (intracellular)
   Genes: hp908_0143

24. 2-Dehydro-3-deoxy-D-arabino-heptonate 7-phosphate phosphate-lyase (cyclyzing) (MNXR1594_i), EC 4.2.3.4, 4.6.1.3
   (-)-3-dehydroquinate + phosphate <-> 7-phospho-2-dehydro-3-deoxy-D-arabino-heptonate  (intracellular)
   Genes: hp908_0297

25. N-(5-Phospho-D-ribosyl)anthranilate:pyrophosphate phosphoribosyl-transferase (MNXR55047_i), EC 2.4.2.18
   anthranilate + 5-phosphoribosyl diphosphate <-> diphosphate(3-) + N-(5-phosphonato-beta-D-ribosyl)anthranilate  (intracellular)
   Genes: hp908_1280

26. N-(5-Phospho-beta-D-ribosyl)anthranilate ketol-isomerase (MNXR4422_i), EC 5.3.1.24
   N-(5-phosphonato-beta-D-ribosyl)anthranilate <-> 1-(2-carboxylatophenylamino)-1-deoxy-D-ribulose 5-phosphate(3-)  (intracellular)
   Genes: hp908_1279

27. 3-Dehydroquinate hydro-lyase (MNXR55233_i), EC 4.2.1.10
   H2O + 3-Dehydroshikimate <-> (-)-3-dehydroquinate  (intracellular)
   Genes: hp908_0426